A KEGG organism pathway
Organism: Arcanobacterium buesumense (Prokaryotes > Bacteria > Actinomycetota > Arcanobacterium)
Projected from a reference pathway through KEGG orthologs, so not all of it need apply to this organism.

## Reaction sequence 1
(1) alpha-D-Glucose => alpha-D-Glucose 6-phosphate. ATP + alpha-D-Glucose <=> ADP + alpha-D-Glucose 6-phosphate (R01786, EC 2.7.1.2). Catalysed by glucokinase: HC352_00305, HC352_01600. Alternatively: Polyphosphate + alpha-D-Glucose <=> Polyphosphate + alpha-D-Glucose 6-phosphate (R02189, EC 2.7.1.63). Catalysed by polyphosphate glucokinase: HC352_03475, HC352_06955.
(2) alpha-D-Glucose 6-phosphate <=> D-Fructose 6-phosphate (R13199, EC 5.3.1.9). Catalysed by glucose-6-phosphate isomerase: pgi (HC352_06640).
(3) D-Fructose 6-phosphate => D-Fructose 1,6-bisphosphate. ATP + D-Fructose 6-phosphate <=> ADP + D-Fructose 1,6-bisphosphate (R00756, EC 2.7.1.11). Catalysed by 6-phosphofructokinase 1: HC352_06650.
(4) D-Fructose 1,6-bisphosphate <=> Glycerone phosphate + D-Glyceraldehyde 3-phosphate (R01068, EC 4.1.2.13). Catalysed by fructose-bisphosphate aldolase, class II: fbaA (HC352_00945).
(5) Glycerone phosphate <=> D-Glyceraldehyde 3-phosphate. D-Glyceraldehyde 3-phosphate <=> Glycerone phosphate (R01015, EC 5.3.1.1). Catalysed by triosephosphate isomerase (TIM): HC352_04210.
(6) D-Glyceraldehyde 3-phosphate <=> 3-Phospho-D-glyceroyl phosphate. D-Glyceraldehyde 3-phosphate + Orthophosphate + NAD+ <=> 3-Phospho-D-glyceroyl phosphate + NADH + H+ (R01061, EC 1.2.1.12). Catalysed by glyceraldehyde 3-phosphate dehydrogenase (phosphorylating): gap (HC352_04220).
(7) 3-Phospho-D-glyceroyl phosphate <=> 3-Phospho-D-glycerate. ATP + 3-Phospho-D-glycerate <=> ADP + 3-Phospho-D-glyceroyl phosphate (R01512, EC 2.7.2.3). Catalysed by phosphoglycerate kinase: HC352_04215.
(8) 3-Phospho-D-glycerate <=> 2-Phospho-D-glycerate. 2-Phospho-D-glycerate <=> 3-Phospho-D-glycerate (R01518, EC 5.4.2.11). Catalysed by 2,3-bisphosphoglycerate-dependent phosphoglycerate mutase: HC352_08195.
(9) 2-Phospho-D-glycerate <=> Phosphoenolpyruvate. 2-Phospho-D-glycerate <=> Phosphoenolpyruvate + H2O (R00658, EC 4.2.1.11). Catalysed by enolase 1/2/3: eno (HC352_07730).
(10) Phosphoenolpyruvate => Pyruvate. ATP + Pyruvate <=> ADP + Phosphoenolpyruvate (R00200, EC 2.7.1.40). Catalysed by pyruvate kinase: pyk (HC352_04340).

## Reaction sequence 2
(1) Acetyl-CoA + Oxaloacetate <=> Citrate. Citrate + CoA <=> Acetyl-CoA + H2O + Oxaloacetate (R00351, EC 2.3.3.1). Catalysed by citrate synthase: HC352_07390.
(2) Citrate => Isocitrate. Citrate <=> cis-Aconitate + H2O (R01325, EC 4.2.1.3). Catalysed by aconitate hydratase A / 2-methylisocitrate dehydratase: acnA (HC352_03770). Then: Isocitrate <=> cis-Aconitate + H2O (R01900, EC 4.2.1.3). Catalysed by aconitate hydratase A / 2-methylisocitrate dehydratase: acnA. Alternatively: Citrate <=> Isocitrate (R01324, EC 4.2.1.3). Catalysed by aconitate hydratase A / 2-methylisocitrate dehydratase: acnA.
(3) Isocitrate => 2-Oxoglutarate. Isocitrate + NADP+ <=> Oxalosuccinate + NADPH + H+ (R01899, EC 1.1.1.42). Catalysed by isocitrate dehydrogenase: HC352_07480. Then: Oxalosuccinate <=> 2-Oxoglutarate + CO2 (R00268, EC 1.1.1.42). Catalysed by isocitrate dehydrogenase: HC352_07480. Alternatively: Isocitrate + NADP+ <=> 2-Oxoglutarate + CO2 + NADPH + H+ (R00267, EC 1.1.1.42). Catalysed by isocitrate dehydrogenase: HC352_07480.
(4) 2-Oxoglutarate + Enzyme N6-(lipoyl)lysine => [Dihydrolipoyllysine-residue succinyltransferase] S-succinyldihydrolipoyllysine. 2-Oxoglutarate + Thiamin diphosphate <=> 3-Carboxy-1-hydroxypropyl-ThPP + CO2 (R00621, EC 1.2.4.2). Catalysed by multifunctional 2-oxoglutarate metabolism enzyme: HC352_01685. Then: 3-Carboxy-1-hydroxypropyl-ThPP + Enzyme N6-(lipoyl)lysine <=> [Dihydrolipoyllysine-residue succinyltransferase] S-succinyldihydrolipoyllysine + Thiamin diphosphate (R03316, EC 1.2.4.2). Catalysed by multifunctional 2-oxoglutarate metabolism enzyme: HC352_01685. Alternatively: 2-Oxoglutarate + Enzyme N6-(lipoyl)lysine <=> [Dihydrolipoyllysine-residue succinyltransferase] S-succinyldihydrolipoyllysine + CO2 (R01700, EC 1.2.4.2). Catalysed by multifunctional 2-oxoglutarate metabolism enzyme: HC352_01685.
(5) [Dihydrolipoyllysine-residue succinyltransferase] S-succinyldihydrolipoyllysine => Succinyl-CoA + Enzyme N6-(dihydrolipoyl)lysine. Succinyl-CoA + Enzyme N6-(dihydrolipoyl)lysine <=> CoA + [Dihydrolipoyllysine-residue succinyltransferase] S-succinyldihydrolipoyllysine (R02570, EC 2.3.1.61). Catalysed by multifunctional 2-oxoglutarate metabolism enzyme: HC352_01685.
(6) Enzyme N6-(dihydrolipoyl)lysine => Enzyme N6-(lipoyl)lysine. Enzyme N6-(dihydrolipoyl)lysine + NAD+ <=> Enzyme N6-(lipoyl)lysine + NADH + H+ (R07618, EC 1.8.1.4). Catalysed by dihydrolipoyl dehydrogenase: lpdA (HC352_03525).
(7) Succinyl-CoA <=> Succinate. ATP + Succinate + CoA <=> ADP + Orthophosphate + Succinyl-CoA (R00405, EC 6.2.1.5). Catalysed by succinyl-CoA synthetase alpha subunit: sucD (HC352_06670); succinyl-CoA synthetase beta subunit: sucC (HC352_06675).
(8) Succinate <=> Fumarate. Quinone + Succinate <=> Hydroquinone + Fumarate (R02164, EC 1.3.5.1). Catalysed by succinate dehydrogenase flavoprotein subunit: HC352_06885; succinate dehydrogenase iron-sulfur subunit: HC352_06880; succinate dehydrogenase cytochrome b subunit: HC352_06890.
(9) Fumarate <=> (S)-Malate. (S)-Malate <=> Fumarate + H2O (R01082, EC 4.2.1.2). Catalysed by fumarate hydratase, class II: HC352_06830.
(10) (S)-Malate <=> Oxaloacetate. (S)-Malate + NAD+ <=> Oxaloacetate + NADH + H+ (R00342, EC 1.1.1.37). Catalysed by malate dehydrogenase: HC352_06625.

## Reaction sequence 3
(1) D-Fructose 6-phosphate + D-Glyceraldehyde 3-phosphate <=> D-Erythrose 4-phosphate + D-Xylulose 5-phosphate (R01067, EC 2.2.1.1). Catalysed by transketolase: HC352_04200.
(2) D-Erythrose 4-phosphate + D-Fructose 6-phosphate <=> Sedoheptulose 7-phosphate + D-Glyceraldehyde 3-phosphate. Sedoheptulose 7-phosphate + D-Glyceraldehyde 3-phosphate <=> D-Erythrose 4-phosphate + D-Fructose 6-phosphate (R08575, EC 2.2.1.2). Catalysed by transaldolase: HC352_00240.
(3) Sedoheptulose 7-phosphate + D-Glyceraldehyde 3-phosphate <=> D-Ribose 5-phosphate + D-Xylulose 5-phosphate (R01641, EC 2.2.1.1). Catalysed by transketolase: HC352_04200.
(4) D-Xylulose 5-phosphate <=> D-Ribulose 5-phosphate. D-Ribulose 5-phosphate <=> D-Xylulose 5-phosphate (R01529, EC 5.1.3.1). Catalysed by ribulose-phosphate 3-epimerase: rpe (HC352_04090).
(5) D-Ribulose 5-phosphate <=> D-Ribose 5-phosphate. D-Ribose 5-phosphate <=> D-Ribulose 5-phosphate (R01056, EC 5.3.1.6). Catalysed by ribose 5-phosphate isomerase B: HC352_02365.

## Reaction sequence 4
(1) L-Serine => O-Acetyl-L-serine. L-Serine + Acetyl-CoA <=> O-Acetyl-L-serine + CoA (R00586, EC 2.3.1.30). Catalysed by serine O-acetyltransferase: cysE (HC352_02370).
(2) O-Acetyl-L-serine + Hydrogen sulfide => L-Cysteine. O-Acetyl-L-serine + Hydrogen sulfide <=> L-Cysteine + Acetate (R00897, EC 2.5.1.47). Catalysed by cysteine synthase: cysK (HC352_02375).

## Reaction sequence 5
(1) Acetyl-CoA <=> Acetyl phosphate. Acetyl-CoA + Orthophosphate <=> CoA + Acetyl phosphate (R00230, EC 2.3.1.8). Catalysed by phosphate acetyltransferase: pta (HC352_06810).
(2) Acetyl phosphate <=> Acetate. ATP + Acetate <=> ADP + Acetyl phosphate (R00315, EC 2.7.2.1). Catalysed by acetate kinase: HC352_06815.

## Further reactions
  Propanoyl-CoA => (S)-Methylmalonyl-CoA. ATP + Propanoyl-CoA + HCO3- <=> ADP + Orthophosphate + (S)-Methylmalonyl-CoA (R01859, EC 6.4.1.3). Catalysed by propionyl-CoA carboxylase beta subunit: HC352_06230.
  D-Erythrose 4-phosphate + Glycerone phosphate => Sedoheptulose 1,7-bisphosphate. Sedoheptulose 1,7-bisphosphate <=> Glycerone phosphate + D-Erythrose 4-phosphate (R01829, EC 4.1.2.13). Catalysed by fructose-bisphosphate aldolase, class II: fbaA.
  Pyruvate => Phosphoenolpyruvate. ATP + Pyruvate + Orthophosphate <=> AMP + Phosphoenolpyruvate + Diphosphate (R00206, EC 2.7.9.1). Catalysed by pyruvate, orthophosphate dikinase: HC352_01175.
  Hydrogen peroxide => Oxygen. 2 Hydrogen peroxide <=> Oxygen + 2 H2O (R00009, EC 1.11.1.6). Catalysed by catalase: HC352_06705.
  Glycine => L-Serine. 5,10-Methylenetetrahydrofolate + Glycine + H2O <=> Tetrahydrofolate + L-Serine (R00945, EC 2.1.2.1). Catalysed by glycine hydroxymethyltransferase: HC352_06585.
  Glycine => Ammonia. Glycine + Tetrahydrofolate + NAD+ <=> 5,10-Methylenetetrahydrofolate + Ammonia + CO2 + NADH + H+ (R01221, EC 1.4.1.27). Catalysed by dihydrolipoyl dehydrogenase: lpdA.
  (S)-Malate <=> Pyruvate. (S)-Malate + NAD+ <=> Pyruvate + CO2 + NADH + H+ (R00214, EC 1.1.1.38). Catalysed by malate dehydrogenase (oxaloacetate-decarboxylating): HC352_02165.
  Formate + Tetrahydrofolate => 10-Formyltetrahydrofolate. Tetrahydrofolate + Formate + ATP <=> ADP + Orthophosphate + 10-Formyltetrahydrofolate (R00943, EC 6.3.4.3). Catalysed by formate--tetrahydrofolate ligase: HC352_03765.
  10-Formyltetrahydrofolate => 5,10-Methenyltetrahydrofolate. 5,10-Methenyltetrahydrofolate + H2O <=> 10-Formyltetrahydrofolate + H+ (R01655, EC 3.5.4.9). Catalysed by methylenetetrahydrofolate dehydrogenase (NADP+) / methenyltetrahydrofolate cyclohydrolase: HC352_06580.
  5,10-Methenyltetrahydrofolate => 5,10-Methylenetetrahydrofolate. 5,10-Methylenetetrahydrofolate + NADP+ <=> 5,10-Methenyltetrahydrofolate + NADPH (R01220, EC 1.5.1.5). Catalysed by methylenetetrahydrofolate dehydrogenase (NADP+) / methenyltetrahydrofolate cyclohydrolase: HC352_06580.
  3-Oxopropanoate => Acetyl-CoA. 3-Oxopropanoate + CoA + NAD+ <=> Acetyl-CoA + CO2 + NADH + H+ (R00705, EC 1.2.1.18, 1.2.1.27). Catalysed by malonate-semialdehyde dehydrogenase (acetylating) / methylmalonate-semialdehyde dehydrogenase: HC352_00270.
  3-Oxopropanoate => Acetyl-CoA. 3-Oxopropanoate + CoA + NADP+ <=> Acetyl-CoA + CO2 + NADPH + H+ (R00706, EC 1.2.1.18). Catalysed by malonate-semialdehyde dehydrogenase (acetylating) / methylmalonate-semialdehyde dehydrogenase: HC352_00270.
  Dihydrolipoylprotein => Lipoylprotein. Dihydrolipoylprotein + NAD+ <=> Lipoylprotein + NADH + H+ (R03815, EC 1.8.1.4). Catalysed by dihydrolipoyl dehydrogenase: lpdA.
  D-Ribose 5-phosphate <=> 5-Phospho-alpha-D-ribose 1-diphosphate. ATP + D-Ribose 5-phosphate <=> AMP + 5-Phospho-alpha-D-ribose 1-diphosphate (R01049, EC 2.7.6.1). Catalysed by ribose-phosphate pyrophosphokinase: HC352_07765.
  (Z)-But-2-ene-1,2,3-tricarboxylate <=> (2S,3R)-3-Hydroxybutane-1,2,3-tricarboxylate. (2S,3R)-3-Hydroxybutane-1,2,3-tricarboxylate <=> (Z)-But-2-ene-1,2,3-tricarboxylate + H2O (R04425, EC 4.2.1.99). Catalysed by aconitate hydratase A / 2-methylisocitrate dehydratase: acnA.
  Pyruvate => Acetyl-CoA. Pyruvate + CoA + NAD+ <=> Acetyl-CoA + CO2 + NADH + H+ (R00209, EC 1.2.1.104). Catalysed by pyruvate dehydrogenase E1 component: aceE (HC352_03425); dihydrolipoyl dehydrogenase: lpdA; pyruvate dehydrogenase E2 component (dihydrolipoyllysine-residue acetyltransferase): sucB (HC352_03520).
  2-Oxoglutarate => Succinyl-CoA. 2-Oxoglutarate + CoA + NAD+ <=> Succinyl-CoA + CO2 + NADH + H+ (R08549, EC 1.2.1.105). Catalysed by dihydrolipoyl dehydrogenase: lpdA; multifunctional 2-oxoglutarate metabolism enzyme: HC352_01685.
  alpha-D-Glucose 6-phosphate <=> beta-D-Fructose 6-phosphate (R02740, EC 5.3.1.9). Catalysed by glucose-6-phosphate isomerase: pgi.
  L-Serine => Ammonia + Pyruvate. L-Serine <=> Pyruvate + Ammonia (R00220, EC 4.3.1.17). Catalysed by L-serine dehydratase: HC352_03845.

The pathway described above: Carbon metabolism - Arcanobacterium buesumense
KEGG pathway arca01200
Class: Pathway map

## Modules complete in this genome
  Cysteine biosynthesis, serine => cysteine (M00021)
  Citrate cycle, first carbon oxidation, oxaloacetate => 2-oxoglutarate (M00010)
  Citrate cycle, second carbon oxidation, 2-oxoglutarate => oxaloacetate (M00011)
  Glycolysis, core module involving three-carbon compounds (M00002)
  PRPP biosynthesis, ribose-5P => PRPP (M00005)
  Glycolysis (Embden-Meyerhof pathway), glucose => pyruvate (M00001)
  Pentose phosphate pathway, non-oxidative phase, fructose-6P => ribose-5P (M00007)
  Citrate cycle (TCA cycle, Krebs cycle) (M00009)
  Phosphate acetyltransferase-acetate kinase pathway, acetyl-CoA => acetate (M00579)
  Pyruvate oxidation, pyruvate => acetyl-CoA (M00307)
